Metabolic pathways - Isoptericola variabilis (part 1 of 6)
KEGG pathway iva01100
Organism: Isoptericola variabilis (Prokaryotes > Bacteria > Actinomycetota > Isoptericola)
Derived from the reference map by orthology, which does not show that the pathway is active here.
Class: Pathway map

Citrate cycle (TCA cycle, Krebs cycle) (module M00009, complete in this genome):
1) Acetyl-CoA + Oxaloacetate <=> Citrate. Citrate + CoA <=> Acetyl-CoA + H2O + Oxaloacetate (R00351, EC 2.3.3.1, 2.3.3.5). Catalysed by citrate synthase: Isova_0942; 2-methylcitrate synthase: Isova_2322.
2) Citrate <=> Isocitrate. Citrate <=> cis-Aconitate + H2O (R01325, EC 4.2.1.3). Catalysed by aconitate hydratase: Isova_1774. Then: Isocitrate <=> cis-Aconitate + H2O (R01900, EC 4.2.1.3). Catalysed by aconitate hydratase: Isova_1774. Alternatively: Citrate <=> Isocitrate (R01324, EC 4.2.1.3). Catalysed by aconitate hydratase: Isova_1774.
3) Isocitrate <=> 2-Oxoglutarate. Isocitrate + NADP+ <=> Oxalosuccinate + NADPH + H+ (R01899, EC 1.1.1.42). Catalysed by isocitrate dehydrogenase: Isova_0343. Then: Oxalosuccinate <=> 2-Oxoglutarate + CO2 (R00268, EC 1.1.1.42). Catalysed by isocitrate dehydrogenase: Isova_0343. Alternatively: Isocitrate + NADP+ <=> 2-Oxoglutarate + CO2 + NADPH + H+ (R00267, EC 1.1.1.42). Catalysed by isocitrate dehydrogenase: Isova_0343.
4) 2-Oxoglutarate + Enzyme N6-(lipoyl)lysine => [Dihydrolipoyllysine-residue succinyltransferase] S-succinyldihydrolipoyllysine. 2-Oxoglutarate + Thiamin diphosphate <=> 3-Carboxy-1-hydroxypropyl-ThPP + CO2 (R00621, EC 1.2.4.2). Catalysed by multifunctional 2-oxoglutarate metabolism enzyme: Isova_2329. Then: 3-Carboxy-1-hydroxypropyl-ThPP + Enzyme N6-(lipoyl)lysine <=> [Dihydrolipoyllysine-residue succinyltransferase] S-succinyldihydrolipoyllysine + Thiamin diphosphate (R03316, EC 1.2.4.2). Catalysed by multifunctional 2-oxoglutarate metabolism enzyme: Isova_2329. Alternatively: 2-Oxoglutarate + Enzyme N6-(lipoyl)lysine <=> [Dihydrolipoyllysine-residue succinyltransferase] S-succinyldihydrolipoyllysine + CO2 (R01700, EC 1.2.4.2). Catalysed by multifunctional 2-oxoglutarate metabolism enzyme: Isova_2329.
5) [Dihydrolipoyllysine-residue succinyltransferase] S-succinyldihydrolipoyllysine => Succinyl-CoA + Enzyme N6-(dihydrolipoyl)lysine. Succinyl-CoA + Enzyme N6-(dihydrolipoyl)lysine <=> CoA + [Dihydrolipoyllysine-residue succinyltransferase] S-succinyldihydrolipoyllysine (R02570, EC 2.3.1.61). Catalysed by multifunctional 2-oxoglutarate metabolism enzyme: Isova_2329.
6) Enzyme N6-(dihydrolipoyl)lysine <=> Enzyme N6-(lipoyl)lysine. Enzyme N6-(dihydrolipoyl)lysine + NAD+ <=> Enzyme N6-(lipoyl)lysine + NADH + H+ (R07618, EC 1.8.1.4). Catalysed by dihydrolipoyl dehydrogenase: Isova_2133.
7) Succinyl-CoA <=> Succinate. ATP + Succinate + CoA <=> ADP + Orthophosphate + Succinyl-CoA (R00405, EC 6.2.1.5). Catalysed by succinyl-CoA synthetase alpha subunit: Isova_0762; succinyl-CoA synthetase beta subunit: Isova_0761.
8) Succinate <=> Fumarate. Quinone + Succinate <=> Hydroquinone + Fumarate (R02164, EC 1.3.5.1). Catalysed by succinate dehydrogenase flavoprotein subunit: Isova_0959, Isova_1686; succinate dehydrogenase iron-sulfur subunit: Isova_0958, Isova_1685; succinate dehydrogenase cytochrome b subunit: Isova_0961; succinate dehydrogenase membrane anchor subunit: Isova_0960.
9) Fumarate <=> (S)-Malate. (S)-Malate <=> Fumarate + H2O (R01082, EC 4.2.1.2). Catalysed by fumarate hydratase, class II: Isova_0903.
10) (S)-Malate <=> Oxaloacetate. (S)-Malate + NAD+ <=> Oxaloacetate + NADH + H+ (R00342, EC 1.1.1.37). Catalysed by malate dehydrogenase: Isova_0054, Isova_0771. Alternatively: (S)-Malate + Quinone <=> Oxaloacetate + Hydroquinone (R00361, EC 1.1.5.4). Catalysed by malate dehydrogenase (quinone): Isova_2021.

Pentose phosphate pathway (Pentose phosphate cycle) (module M00004, complete in this genome):
1) beta-D-Glucose 6-phosphate <=> D-Glucono-1,5-lactone 6-phosphate. beta-D-Glucose 6-phosphate + NADP+ <=> D-Glucono-1,5-lactone 6-phosphate + NADPH + H+ (R02736, EC 1.1.1.363, 1.1.1.49). Catalysed by glucose-6-phosphate 1-dehydrogenase: Isova_1494. Alternatively: beta-D-Glucose 6-phosphate + NAD+ <=> D-Glucono-1,5-lactone 6-phosphate + NADH + H+ (R10907, EC 1.1.1.363). Catalysed by glucose-6-phosphate 1-dehydrogenase: Isova_1494.
2) D-Glucono-1,5-lactone 6-phosphate <=> 6-Phospho-D-gluconate. D-Glucono-1,5-lactone 6-phosphate + H2O <=> 6-Phospho-D-gluconate (R02035, EC 3.1.1.31). Catalysed by 6-phosphogluconolactonase: Isova_1492.
3) 6-Phospho-D-gluconate <=> D-Ribulose 5-phosphate. 6-Phospho-D-gluconate + NADP+ <=> D-Ribulose 5-phosphate + CO2 + NADPH + H+ (R01528, EC 1.1.1.44). Catalysed by 6-phosphogluconate dehydrogenase: Isova_0003, Isova_1756. Alternatively: 6-Phospho-D-gluconate + NAD+ <=> D-Ribulose 5-phosphate + CO2 + NADH + H+ (R10221, EC 1.1.1.343). Catalysed by 6-phosphogluconate dehydrogenase: Isova_0003, Isova_1756.
4) D-Ribulose 5-phosphate <=> D-Xylulose 5-phosphate (R01529, EC 5.1.3.1). Catalysed by ribulose-phosphate 3-epimerase: Isova_1591.
5) From the product of step 3: D-Ribulose 5-phosphate <=> D-Ribose 5-phosphate. D-Ribose 5-phosphate <=> D-Ribulose 5-phosphate (R01056, EC 5.3.1.6). Catalysed by ribose 5-phosphate isomerase B: Isova_1069.
6) D-Ribose 5-phosphate + D-Xylulose 5-phosphate <=> Sedoheptulose 7-phosphate + D-Glyceraldehyde 3-phosphate. Sedoheptulose 7-phosphate + D-Glyceraldehyde 3-phosphate <=> D-Ribose 5-phosphate + D-Xylulose 5-phosphate (R01641, EC 2.2.1.1). Catalysed by transketolase: Isova_0247, Isova_0248, Isova_1496, Isova_1730, Isova_1731.
7) Sedoheptulose 7-phosphate + D-Glyceraldehyde 3-phosphate <=> D-Erythrose 4-phosphate + D-Fructose 6-phosphate (R08575, EC 2.2.1.2). Catalysed by transaldolase: Isova_1495.
8) D-Erythrose 4-phosphate + D-Xylulose 5-phosphate <=> D-Fructose 6-phosphate + D-Glyceraldehyde 3-phosphate. D-Fructose 6-phosphate + D-Glyceraldehyde 3-phosphate <=> D-Erythrose 4-phosphate + D-Xylulose 5-phosphate (R01067, EC 2.2.1.1). Catalysed by transketolase: Isova_0247, Isova_0248, Isova_1496, Isova_1730, Isova_1731.
9) D-Fructose 6-phosphate <=> alpha-D-Glucose 6-phosphate. alpha-D-Glucose 6-phosphate <=> D-Fructose 6-phosphate (R13199, EC 5.3.1.9). Catalysed by glucose-6-phosphate isomerase: Isova_2819.
10) alpha-D-Glucose 6-phosphate <=> beta-D-Glucose 6-phosphate (R02739, EC 5.3.1.9). Catalysed by glucose-6-phosphate isomerase: Isova_2819.

Valine/isoleucine biosynthesis, pyruvate => valine / 2-oxobutanoate => isoleucine (module M00019, complete in this genome):
1) Pyruvate <=> (S)-2-Acetolactate. (S)-2-Acetolactate + CO2 <=> 2 Pyruvate (R00226, EC 2.2.1.6). Catalysed by acetolactate synthase I/II/III large subunit: Isova_2183; acetolactate synthase I/III small subunit: Isova_2182.
2) (S)-2-Acetolactate <=> 3-Hydroxy-3-methyl-2-oxobutanoic acid (R05071, EC 1.1.1.86). Catalysed by ketol-acid reductoisomerase: Isova_2181.
3) 3-Hydroxy-3-methyl-2-oxobutanoic acid => (R)-2,3-Dihydroxy-3-methylbutanoate. (R)-2,3-Dihydroxy-3-methylbutanoate + NADP+ <=> 3-Hydroxy-3-methyl-2-oxobutanoic acid + NADPH + H+ (R04440, EC 1.1.1.86). Catalysed by ketol-acid reductoisomerase: Isova_2181.
* Alternative to steps 2-3: (S)-2-Acetolactate => (R)-2,3-Dihydroxy-3-methylbutanoate. (R)-2,3-Dihydroxy-3-methylbutanoate + NADP+ <=> (S)-2-Acetolactate + NADPH + H+ (R04439, EC 1.1.1.86). Catalysed by ketol-acid reductoisomerase: Isova_2181.
4) (R)-2,3-Dihydroxy-3-methylbutanoate <=> 3-Methyl-2-oxobutanoic acid. (R)-2,3-Dihydroxy-3-methylbutanoate <=> 3-Methyl-2-oxobutanoic acid + H2O (R04441, EC 4.2.1.9). Catalysed by dihydroxy-acid dehydratase: Isova_2187, Isova_2188.
5) 3-Methyl-2-oxobutanoic acid <=> L-Valine. L-Valine + 2-Oxoglutarate <=> 3-Methyl-2-oxobutanoic acid + L-Glutamate (R01214, EC 2.6.1.42). Catalysed by branched-chain amino acid aminotransferase: Isova_1738, Isova_2177.
6) New starting compound: 2-Oxobutanoate <=> (S)-2-Aceto-2-hydroxybutanoate. Pyruvate + 2-Oxobutanoate <=> (S)-2-Aceto-2-hydroxybutanoate + CO2 (R08648, EC 2.2.1.6). Catalysed by acetolactate synthase I/II/III large subunit: Isova_2183; acetolactate synthase I/III small subunit: Isova_2182.
7) (S)-2-Aceto-2-hydroxybutanoate <=> (R)-3-Hydroxy-3-methyl-2-oxopentanoate (R05069, EC 1.1.1.86). Catalysed by ketol-acid reductoisomerase: Isova_2181.
8) (R)-3-Hydroxy-3-methyl-2-oxopentanoate => (R)-2,3-Dihydroxy-3-methylpentanoate. (R)-2,3-Dihydroxy-3-methylpentanoate + NADP+ <=> (R)-3-Hydroxy-3-methyl-2-oxopentanoate + NADPH + H+ (R05068, EC 1.1.1.86). Catalysed by ketol-acid reductoisomerase: Isova_2181.
9) (R)-2,3-Dihydroxy-3-methylpentanoate <=> (S)-3-Methyl-2-oxopentanoic acid. (R)-2,3-Dihydroxy-3-methylpentanoate <=> (S)-3-Methyl-2-oxopentanoic acid + H2O (R05070, EC 4.2.1.9). Catalysed by dihydroxy-acid dehydratase: Isova_2187, Isova_2188.
10) (S)-3-Methyl-2-oxopentanoic acid <=> L-Isoleucine. L-Isoleucine + 2-Oxoglutarate <=> (S)-3-Methyl-2-oxopentanoic acid + L-Glutamate (R02199, EC 2.6.1.42). Catalysed by branched-chain amino acid aminotransferase: Isova_1738, Isova_2177.

De novo purine biosynthesis, PRPP + glutamine => IMP (module M00048, complete in this genome):
1) 5-Phospho-alpha-D-ribose 1-diphosphate + L-Glutamine <=> 5-Phosphoribosylamine. 5-Phosphoribosylamine + Diphosphate + L-Glutamate <=> L-Glutamine + 5-Phospho-alpha-D-ribose 1-diphosphate + H2O (R01072, EC 2.4.2.14). Catalysed by amidophosphoribosyltransferase: Isova_0348.
2) 5-Phosphoribosylamine <=> 5'-Phosphoribosylglycinamide. ATP + 5-Phosphoribosylamine + Glycine <=> ADP + Orthophosphate + 5'-Phosphoribosylglycinamide (R04144, EC 6.3.4.13). Catalysed by phosphoribosylamine---glycine ligase: Isova_0314.
3) 5'-Phosphoribosylglycinamide <=> 5'-Phosphoribosyl-N-formylglycinamide. 10-Formyltetrahydrofolate + 5'-Phosphoribosylglycinamide <=> Tetrahydrofolate + 5'-Phosphoribosyl-N-formylglycinamide (R04325, EC 2.1.2.2). Catalysed by phosphoribosylglycinamide formyltransferase 1: Isova_0764.
4) 5'-Phosphoribosyl-N-formylglycinamide <=> 2-(Formamido)-N1-(5'-phosphoribosyl)acetamidine. ATP + 5'-Phosphoribosyl-N-formylglycinamide + L-Glutamine + H2O <=> ADP + Orthophosphate + 2-(Formamido)-N1-(5'-phosphoribosyl)acetamidine + L-Glutamate (R04463, EC 6.3.5.3). Catalysed by phosphoribosylformylglycinamidine synthase subunit PurS: Isova_0319; phosphoribosylformylglycinamidine synthase subunit PurQ / glutaminase: Isova_0320; phosphoribosylformylglycinamidine synthase subunit PurL: Isova_0340.
5) 2-(Formamido)-N1-(5'-phosphoribosyl)acetamidine <=> Aminoimidazole ribotide. ATP + 2-(Formamido)-N1-(5'-phosphoribosyl)acetamidine <=> ADP + Orthophosphate + Aminoimidazole ribotide (R04208, EC 6.3.3.1). Catalysed by phosphoribosylformylglycinamidine cyclo-ligase: Isova_0349.
6) Aminoimidazole ribotide <=> 5-Carboxyamino-1-(5-phospho-D-ribosyl)imidazole. ATP + Aminoimidazole ribotide + HCO3- <=> ADP + Orthophosphate + 5-Carboxyamino-1-(5-phospho-D-ribosyl)imidazole (R07404, EC 6.3.4.18). Catalysed by 5-(carboxyamino)imidazole ribonucleotide synthase: Isova_2420.
7) 5-Carboxyamino-1-(5-phospho-D-ribosyl)imidazole <=> 1-(5-Phospho-D-ribosyl)-5-amino-4-imidazolecarboxylate (R07405, EC 5.4.99.18). Catalysed by 5-(carboxyamino)imidazole ribonucleotide mutase: Isova_2419.
8) 1-(5-Phospho-D-ribosyl)-5-amino-4-imidazolecarboxylate <=> 1-(5'-Phosphoribosyl)-5-amino-4-(N-succinocarboxamide)-imidazole. ATP + 1-(5-Phospho-D-ribosyl)-5-amino-4-imidazolecarboxylate + L-Aspartate <=> ADP + Orthophosphate + 1-(5'-Phosphoribosyl)-5-amino-4-(N-succinocarboxamide)-imidazole (R04591, EC 6.3.2.6). Catalysed by phosphoribosylaminoimidazole-succinocarboxamide synthase: Isova_0316.
9) 1-(5'-Phosphoribosyl)-5-amino-4-(N-succinocarboxamide)-imidazole <=> 1-(5'-Phosphoribosyl)-5-amino-4-imidazolecarboxamide. 1-(5'-Phosphoribosyl)-5-amino-4-(N-succinocarboxamide)-imidazole <=> Fumarate + 1-(5'-Phosphoribosyl)-5-amino-4-imidazolecarboxamide (R04559, EC 4.3.2.2). Catalysed by adenylosuccinate lyase: Isova_0240.
10) 1-(5'-Phosphoribosyl)-5-amino-4-imidazolecarboxamide <=> 1-(5'-Phosphoribosyl)-5-formamido-4-imidazolecarboxamide. 10-Formyltetrahydrofolate + 1-(5'-Phosphoribosyl)-5-amino-4-imidazolecarboxamide <=> Tetrahydrofolate + 1-(5'-Phosphoribosyl)-5-formamido-4-imidazolecarboxamide (R04560, EC 2.1.2.3). Catalysed by phosphoribosylaminoimidazolecarboxamide formyltransferase / IMP cyclohydrolase: Isova_0766.
11) 1-(5'-Phosphoribosyl)-5-formamido-4-imidazolecarboxamide <=> IMP. IMP + H2O <=> 1-(5'-Phosphoribosyl)-5-formamido-4-imidazolecarboxamide (R01127, EC 3.5.4.10). Catalysed by phosphoribosylaminoimidazolecarboxamide formyltransferase / IMP cyclohydrolase: Isova_0766.

Histidine biosynthesis, PRPP => histidine (module M00026, complete in this genome):
1) 5-Phospho-alpha-D-ribose 1-diphosphate <=> 1-(5-Phospho-D-ribosyl)-ATP. 1-(5-Phospho-D-ribosyl)-ATP + Diphosphate <=> ATP + 5-Phospho-alpha-D-ribose 1-diphosphate (R01071, EC 2.4.2.17). Catalysed by ATP phosphoribosyltransferase: Isova_1588.
2) 1-(5-Phospho-D-ribosyl)-ATP <=> Phosphoribosyl-AMP. 1-(5-Phospho-D-ribosyl)-ATP + H2O <=> Phosphoribosyl-AMP + Diphosphate (R04035, EC 3.6.1.31). Catalysed by phosphoribosyl-ATP pyrophosphohydrolase: Isova_1589.
3) Phosphoribosyl-AMP <=> 5-(5-Phospho-D-ribosylaminoformimino)-1-(5-phosphoribosyl)-imidazole-4-carboxamide. Phosphoribosyl-AMP + H2O <=> 5-(5-Phospho-D-ribosylaminoformimino)-1-(5-phosphoribosyl)-imidazole-4-carboxamide (R04037, EC 3.5.4.19). Catalysed by phosphoribosyl-AMP cyclohydrolase: Isova_1456.
4) 5-(5-Phospho-D-ribosylaminoformimino)-1-(5-phosphoribosyl)-imidazole-4-carboxamide <=> N-(5'-Phospho-D-1'-ribulosylformimino)-5-amino-1-(5''-phospho-D-ribosyl)-4-imidazolecarboxamide (R04640, EC 5.3.1.16). Catalysed by phosphoribosyl isomerase A: Isova_1318.
5) N-(5'-Phospho-D-1'-ribulosylformimino)-5-amino-1-(5''-phospho-D-ribosyl)-4-imidazolecarboxamide <=> D-erythro-1-(Imidazol-4-yl)glycerol 3-phosphate. N-(5'-Phospho-D-1'-ribulosylformimino)-5-amino-1-(5''-phospho-D-ribosyl)-4-imidazolecarboxamide + L-Glutamine <=> D-erythro-1-(Imidazol-4-yl)glycerol 3-phosphate + 1-(5'-Phosphoribosyl)-5-amino-4-imidazolecarboxamide + L-Glutamate (R04558, EC 4.3.2.10). Catalysed by imidazole glycerol-phosphate synthase subunit HisF: Isova_1453; imidazole glycerol-phosphate synthase subunit HisH: Isova_1317.
6) D-erythro-1-(Imidazol-4-yl)glycerol 3-phosphate <=> 3-(Imidazol-4-yl)-2-oxopropyl phosphate. D-erythro-1-(Imidazol-4-yl)glycerol 3-phosphate <=> 3-(Imidazol-4-yl)-2-oxopropyl phosphate + H2O (R03457, EC 4.2.1.19). Catalysed by imidazoleglycerol-phosphate dehydratase: Isova_1315.
7) 3-(Imidazol-4-yl)-2-oxopropyl phosphate <=> L-Histidinol phosphate. L-Histidinol phosphate + 2-Oxoglutarate <=> 3-(Imidazol-4-yl)-2-oxopropyl phosphate + L-Glutamate (R03243, EC 2.6.1.9). Catalysed by histidinol-phosphate aminotransferase: Isova_0244, Isova_1314.
8) L-Histidinol phosphate <=> L-Histidinol. L-Histidinol phosphate + H2O <=> L-Histidinol + Orthophosphate (R03013, EC 3.1.3.15). Catalysed by histidinol-phosphatase: Isova_2342.
9) L-Histidinol <=> L-Histidinal. L-Histidinol + NAD+ <=> L-Histidinal + NADH + H+ (R03012, EC 1.1.1.23). Catalysed by histidinol dehydrogenase: Isova_1308.
10) L-Histidinal <=> L-Histidine. L-Histidinal + H2O + NAD+ <=> L-Histidine + NADH + H+ (R01163, EC 1.1.1.23). Catalysed by histidinol dehydrogenase: Isova_1308.

Lysine biosynthesis, succinyl-DAP pathway, aspartate => lysine (module M00016, complete in this genome):
1) L-Aspartate <=> 4-Phospho-L-aspartate. ATP + L-Aspartate <=> ADP + 4-Phospho-L-aspartate (R00480, EC 2.7.2.4). Catalysed by aspartate kinase: Isova_2719.
2) 4-Phospho-L-aspartate <=> L-Aspartate 4-semialdehyde. L-Aspartate 4-semialdehyde + Orthophosphate + NADP+ <=> 4-Phospho-L-aspartate + NADPH + H+ (R02291, EC 1.2.1.11). Catalysed by aspartate-semialdehyde dehydrogenase: Isova_2718.
3) L-Aspartate 4-semialdehyde <=> (2S,4S)-4-Hydroxy-2,3,4,5-tetrahydrodipicolinate. L-Aspartate 4-semialdehyde + Pyruvate <=> (2S,4S)-4-Hydroxy-2,3,4,5-tetrahydrodipicolinate + H2O (R10147, EC 4.3.3.7). Catalysed by 4-hydroxy-tetrahydrodipicolinate synthase: Isova_1233, Isova_1902, Isova_2279.
4) (2S,4S)-4-Hydroxy-2,3,4,5-tetrahydrodipicolinate <=> 2,3,4,5-Tetrahydrodipicolinate. 2,3,4,5-Tetrahydrodipicolinate + NAD+ + H2O <=> (2S,4S)-4-Hydroxy-2,3,4,5-tetrahydrodipicolinate + NADH + H+ (R04198, EC 1.17.1.8). Catalysed by 4-hydroxy-tetrahydrodipicolinate reductase: Isova_1226. Alternatively: 2,3,4,5-Tetrahydrodipicolinate + NADP+ + H2O <=> (2S,4S)-4-Hydroxy-2,3,4,5-tetrahydrodipicolinate + NADPH + H+ (R04199, EC 1.17.1.8). Catalysed by 4-hydroxy-tetrahydrodipicolinate reductase: Isova_1226.
5) 2,3,4,5-Tetrahydrodipicolinate <=> N-Succinyl-2-L-amino-6-oxoheptanedioate. Succinyl-CoA + 2,3,4,5-Tetrahydrodipicolinate + H2O <=> CoA + N-Succinyl-2-L-amino-6-oxoheptanedioate (R04365, EC 2.3.1.117). Catalysed by 2,3,4,5-tetrahydropyridine-2,6-dicarboxylate N-succinyltransferase: Isova_0944.
6) N-Succinyl-2-L-amino-6-oxoheptanedioate <=> N-Succinyl-LL-2,6-diaminoheptanedioate. N-Succinyl-LL-2,6-diaminoheptanedioate + 2-Oxoglutarate <=> N-Succinyl-2-L-amino-6-oxoheptanedioate + L-Glutamate (R04475, EC 2.6.1.17). Catalysed by acetylornithine/N-succinyldiaminopimelate aminotransferase: Isova_1342; N-succinyldiaminopimelate aminotransferase: Isova_0999.
7) N-Succinyl-LL-2,6-diaminoheptanedioate <=> LL-2,6-Diaminoheptanedioate. N-Succinyl-LL-2,6-diaminoheptanedioate + H2O <=> Succinate + LL-2,6-Diaminoheptanedioate (R02734, EC 3.5.1.18). Catalysed by succinyl-diaminopimelate desuccinylase: Isova_0945.
8) LL-2,6-Diaminoheptanedioate <=> meso-2,6-Diaminoheptanedioate (R02735, EC 5.1.1.7). Catalysed by diaminopimelate epimerase: Isova_1258.
9) meso-2,6-Diaminoheptanedioate <=> L-Lysine. meso-2,6-Diaminoheptanedioate <=> L-Lysine + CO2 (R00451, EC 4.1.1.20). Catalysed by diaminopimelate decarboxylase: Isova_2318.

Methionine biosynthesis, aspartate => homoserine => methionine (module M00017, complete in this genome):
1) L-Aspartate <=> 4-Phospho-L-aspartate. Reaction R00480 (Isova_2719), as in step 1 of module M00016.
2) 4-Phospho-L-aspartate <=> L-Aspartate 4-semialdehyde. Reaction R02291 (Isova_2718), as in step 2 of module M00016.
3) L-Aspartate 4-semialdehyde <=> L-Homoserine. L-Homoserine + NAD+ <=> L-Aspartate 4-semialdehyde + NADH + H+ (R01773, EC 1.1.1.3). Catalysed by homoserine dehydrogenase: Isova_2316. Alternatively: L-Homoserine + NADP+ <=> L-Aspartate 4-semialdehyde + NADPH + H+ (R01775, EC 1.1.1.3). Catalysed by homoserine dehydrogenase: Isova_2316.
4) L-Homoserine <=> O-Succinyl-L-homoserine. Succinyl-CoA + L-Homoserine <=> CoA + O-Succinyl-L-homoserine (R01777, EC 2.3.1.46). Catalysed by homoserine O-acetyltransferase/O-succinyltransferase: Isova_2664.
5) O-Succinyl-L-homoserine <=> L-Cystathionine. O-Succinyl-L-homoserine + L-Cysteine <=> L-Cystathionine + Succinate (R03260, EC 2.5.1.48). Catalysed by cystathionine gamma-synthase: Isova_2102, Isova_2469.
6) From the product of step 3: L-Homoserine <=> O-Phospho-L-homoserine. ATP + L-Homoserine <=> ADP + O-Phospho-L-homoserine (R01771, EC 2.7.1.39). Catalysed by homoserine kinase: Isova_2314.
7) O-Phospho-L-homoserine <=> L-Cystathionine. Reaction R13363. No gene is listed for this step.
8) L-Cystathionine <=> L-Homocysteine. L-Cystathionine + H2O <=> L-Homocysteine + Ammonia + Pyruvate (R01286, EC 4.4.1.13). Catalysed by cysteine-S-conjugate beta-lyase: Isova_2894.
9) L-Homocysteine <=> L-Methionine. 5-Methyltetrahydrofolate + L-Homocysteine <=> Tetrahydrofolate + L-Methionine (R00946, EC 2.1.1.13). Catalysed by 5-methyltetrahydrofolate--homocysteine methyltransferase: Isova_1799. Alternatively: 5-Methyltetrahydropteroyltri-L-glutamate + L-Homocysteine <=> Tetrahydropteroyltri-L-glutamate + L-Methionine (R04405, EC 2.1.1.14). Catalysed by 5-methyltetrahydropteroyltriglutamate--homocysteine methyltransferase: Isova_0066.

C5 isoprenoid biosynthesis, non-mevalonate pathway (module M00096, complete in this genome):
1) D-Glyceraldehyde 3-phosphate + Pyruvate <=> 1-Deoxy-D-xylulose 5-phosphate. Pyruvate + D-Glyceraldehyde 3-phosphate <=> 1-Deoxy-D-xylulose 5-phosphate + CO2 (R05636, EC 2.2.1.7). Catalysed by 1-deoxy-D-xylulose-5-phosphate synthase: Isova_1764.
2) 1-Deoxy-D-xylulose 5-phosphate <=> 2-C-Methyl-D-erythritol 4-phosphate. 2-C-Methyl-D-erythritol 4-phosphate + NADP+ <=> 1-Deoxy-D-xylulose 5-phosphate + NADPH + H+ (R05688, EC 1.1.1.267). Catalysed by 1-deoxy-D-xylulose-5-phosphate reductoisomerase: Isova_1209.
3) 2-C-Methyl-D-erythritol 4-phosphate <=> 4-(Cytidine 5'-diphospho)-2-C-methyl-D-erythritol. 2-C-Methyl-D-erythritol 4-phosphate + CTP <=> 4-(Cytidine 5'-diphospho)-2-C-methyl-D-erythritol + Diphosphate (R05633, EC 2.7.7.60). Catalysed by 2-C-methyl-D-erythritol 4-phosphate cytidylyltransferase: Isova_2627.
4) 4-(Cytidine 5'-diphospho)-2-C-methyl-D-erythritol <=> 2-Phospho-4-(cytidine 5'-diphospho)-2-C-methyl-D-erythritol. 4-(Cytidine 5'-diphospho)-2-C-methyl-D-erythritol + ATP <=> 2-Phospho-4-(cytidine 5'-diphospho)-2-C-methyl-D-erythritol + ADP (R05634, EC 2.7.1.148). Catalysed by 4-diphosphocytidyl-2-C-methyl-D-erythritol kinase: Isova_2515.
5) 2-Phospho-4-(cytidine 5'-diphospho)-2-C-methyl-D-erythritol <=> 2-C-Methyl-D-erythritol 2,4-cyclodiphosphate. 2-Phospho-4-(cytidine 5'-diphospho)-2-C-methyl-D-erythritol <=> 2-C-Methyl-D-erythritol 2,4-cyclodiphosphate + CMP (R05637, EC 4.6.1.12). Catalysed by 2-C-methyl-D-erythritol 2,4-cyclodiphosphate synthase: Isova_2626.
6) 2-C-Methyl-D-erythritol 2,4-cyclodiphosphate <=> 1-Hydroxy-2-methyl-2-butenyl 4-diphosphate. 2-C-Methyl-D-erythritol 2,4-cyclodiphosphate + 2 Reduced ferredoxin <=> 1-Hydroxy-2-methyl-2-butenyl 4-diphosphate + H2O + 2 Oxidized ferredoxin (R08689, EC 1.17.7.1). Catalysed by (E)-4-hydroxy-3-methylbut-2-enyl-diphosphate synthase: Isova_1211. Alternatively: 1-Hydroxy-2-methyl-2-butenyl 4-diphosphate + H2O + Oxidized flavodoxin <=> 2-C-Methyl-D-erythritol 2,4-cyclodiphosphate + Reduced flavodoxin (R10859, EC 1.17.7.3). Catalysed by (E)-4-hydroxy-3-methylbut-2-enyl-diphosphate synthase: Isova_1211.
7) 1-Hydroxy-2-methyl-2-butenyl 4-diphosphate <=> Isopentenyl diphosphate. 1-Hydroxy-2-methyl-2-butenyl 4-diphosphate + 2 Reduced ferredoxin + 2 H+ <=> Isopentenyl diphosphate + 2 Oxidized ferredoxin + H2O (R05884, EC 1.17.7.4). Catalysed by 4-hydroxy-3-methylbut-2-en-1-yl diphosphate reductase: Isova_0909.
8) Isopentenyl diphosphate <=> Dimethylallyl diphosphate (R01123, EC 5.3.3.2). Catalysed by isopentenyl-diphosphate Delta-isomerase: Isova_2884.

Heme biosynthesis, bacteria, glutamyl-tRNA => coproporphyrin III => heme (module M00926, complete in this genome):
1) L-Glutamyl-tRNA(Glu) <=> (S)-4-Amino-5-oxopentanoate. L-Glutamyl-tRNA(Glu) + NADPH + H+ <=> (S)-4-Amino-5-oxopentanoate + tRNA(Glu) + NADP+ (R04109, EC 1.2.1.70). Catalysed by glutamyl-tRNA reductase: Isova_2857.
2) (S)-4-Amino-5-oxopentanoate <=> 5-Aminolevulinate. 5-Aminolevulinate <=> (S)-4-Amino-5-oxopentanoate (R02272, EC 5.4.3.8). Catalysed by glutamate-1-semialdehyde 2,1-aminomutase: Isova_2863.
3) 5-Aminolevulinate <=> Porphobilinogen. 2 5-Aminolevulinate <=> Porphobilinogen + 2 H2O (R00036, EC 4.2.1.24). Catalysed by porphobilinogen synthase: Isova_2862.
4) Porphobilinogen <=> Hydroxymethylbilane. 4 Porphobilinogen + H2O <=> Hydroxymethylbilane + 4 Ammonia (R00084, EC 2.5.1.61). Catalysed by hydroxymethylbilane synthase: Isova_2860.
5) Hydroxymethylbilane <=> Uroporphyrinogen III. Hydroxymethylbilane <=> Uroporphyrinogen III + H2O (R03165, EC 4.2.1.75). Catalysed by uroporphyrinogen-III synthase: Isova_2224, Isova_2861.
6) Uroporphyrinogen III <=> Coproporphyrinogen III. Uroporphyrinogen III <=> Coproporphyrinogen III + 4 CO2 (R03197, EC 4.1.1.37). Catalysed by uroporphyrinogen decarboxylase: Isova_2858.
7) Coproporphyrinogen III <=> Coproporphyrin III. Coproporphyrinogen III + 3 Oxygen <=> Coproporphyrin III + 3 Hydrogen peroxide (R04178, EC 1.3.3.15). Catalysed by protoporphyrinogen/coproporphyrinogen III oxidase: Isova_2859.
8) Coproporphyrin III <=> Fe-coproporphyrin III. Fe-coproporphyrin III + 2 H+ <=> Coproporphyrin III + Fe2+ (R11329, EC 4.99.1.9). Catalysed by protoporphyrin/coproporphyrin ferrochelatase: Isova_2453.
9) Fe-coproporphyrin III <=> Heme. Fe-coproporphyrin III + 2 Hydrogen peroxide <=> Heme + 2 CO2 + 4 H2O (R11522, EC 1.3.98.5). Catalysed by hydrogen peroxide-dependent heme synthase: Isova_2452.

Deoxyribonucleotide biosynthesis, ADP/GDP/CDP/UDP => dATP/dGTP/dCTP/dUTP (module M00053, complete in this genome):
1) ADP <=> dADP. dADP + Thioredoxin disulfide + H2O <=> Thioredoxin + ADP (R02017, EC 1.17.4.1). Catalysed by ribonucleoside-diphosphate reductase alpha chain: Isova_2283; ribonucleoside-diphosphate reductase beta chain: Isova_2282.
2) dADP <=> dATP. ATP + dADP <=> ADP + dATP (R01137, EC 2.7.4.6). Catalysed by nucleoside-diphosphate kinase: Isova_1177.
3) New starting compound: GDP <=> dGDP. dGDP + Thioredoxin disulfide + H2O <=> GDP + Thioredoxin (R02019, EC 1.17.4.1). Catalysed by ribonucleoside-diphosphate reductase alpha chain: Isova_2283; ribonucleoside-diphosphate reductase beta chain: Isova_2282.
4) dGDP <=> dGTP. ATP + dGDP <=> ADP + dGTP (R01857, EC 2.7.4.6). Catalysed by nucleoside-diphosphate kinase: Isova_1177.
5) New starting compound: CDP <=> dCDP. dCDP + Thioredoxin disulfide + H2O <=> Thioredoxin + CDP (R02024, EC 1.17.4.1). Catalysed by ribonucleoside-diphosphate reductase alpha chain: Isova_2283; ribonucleoside-diphosphate reductase beta chain: Isova_2282.
6) dCDP <=> dCTP. ATP + dCDP <=> ADP + dCTP (R02326, EC 2.7.4.6). Catalysed by nucleoside-diphosphate kinase: Isova_1177.
7) New starting compound: UDP <=> dUDP. dUDP + Thioredoxin disulfide + H2O <=> Thioredoxin + UDP (R02018, EC 1.17.4.1). Catalysed by ribonucleoside-diphosphate reductase alpha chain: Isova_2283; ribonucleoside-diphosphate reductase beta chain: Isova_2282.
8) dUDP <=> dUTP. ATP + dUDP <=> ADP + dUTP (R02331, EC 2.7.4.6). Catalysed by nucleoside-diphosphate kinase: Isova_1177.

Siroheme biosynthesis, glutamyl-tRNA => siroheme (module M00846, complete in this genome):
1) L-Glutamyl-tRNA(Glu) <=> (S)-4-Amino-5-oxopentanoate. Reaction R04109 (Isova_2857), as in step 1 of module M00926.
2) (S)-4-Amino-5-oxopentanoate <=> 5-Aminolevulinate. Reaction R02272 (Isova_2863), as in step 2 of module M00926.
3) 5-Aminolevulinate <=> Porphobilinogen. Reaction R00036 (Isova_2862), as in step 3 of module M00926.
4) Porphobilinogen <=> Hydroxymethylbilane. Reaction R00084 (Isova_2860), as in step 4 of module M00926.
5) Hydroxymethylbilane <=> Uroporphyrinogen III. Reaction R03165 (Isova_2224, Isova_2861), as in step 5 of module M00926.
6) Uroporphyrinogen III <=> Precorrin 2. 2 S-Adenosyl-L-methionine + Uroporphyrinogen III <=> 2 S-Adenosyl-L-homocysteine + Precorrin 2 (R03194, EC 2.1.1.107). Catalysed by uroporphyrin-III C-methyltransferase / precorrin-2 dehydrogenase / sirohydrochlorin ferrochelatase: Isova_0749; uroporphyrin-III C-methyltransferase: Isova_2225.
7) Precorrin 2 <=> Sirohydrochlorin. Precorrin 2 + NAD+ <=> Sirohydrochlorin + NADH + H+ (R03947, EC 1.3.1.76). Catalysed by uroporphyrin-III C-methyltransferase / precorrin-2 dehydrogenase / sirohydrochlorin ferrochelatase: Isova_0749.
8) Sirohydrochlorin <=> Siroheme. Siroheme + 2 H+ <=> Fe2+ + Sirohydrochlorin (R02864, EC 4.99.1.4). Catalysed by uroporphyrin-III C-methyltransferase / precorrin-2 dehydrogenase / sirohydrochlorin ferrochelatase: Isova_0749.

Methylcitrate cycle (module M00982, complete in this genome):
1) Oxaloacetate + Propanoyl-CoA <=> 2-Methylcitrate. 2-Methylcitrate + CoA <=> Propanoyl-CoA + Oxaloacetate + H2O (R00931, EC 2.3.3.5). Catalysed by 2-methylcitrate synthase: Isova_2322.
2) 2-Methylcitrate <=> 2-Methyl-trans-aconitate. Reaction R11263. No gene is listed for this step.
3) 2-Methyl-trans-aconitate <=> (Z)-But-2-ene-1,2,3-tricarboxylate. Reaction R11264. No gene is listed for this step.
* Alternative to steps 2-3: 2-Methylcitrate <=> (Z)-But-2-ene-1,2,3-tricarboxylate. 2-Methylcitrate <=> (Z)-But-2-ene-1,2,3-tricarboxylate + H2O (R04424, EC 4.2.1.79). Catalysed by 2-methylcitrate dehydratase: Isova_2320.
4) (Z)-But-2-ene-1,2,3-tricarboxylate <=> (2S,3R)-3-Hydroxybutane-1,2,3-tricarboxylate. (2S,3R)-3-Hydroxybutane-1,2,3-tricarboxylate <=> (Z)-But-2-ene-1,2,3-tricarboxylate + H2O (R04425, EC 4.2.1.99). Catalysed by aconitate hydratase A / 2-methylisocitrate dehydratase: Isova_1774.
5) (2S,3R)-3-Hydroxybutane-1,2,3-tricarboxylate <=> Succinate. (2S,3R)-3-Hydroxybutane-1,2,3-tricarboxylate <=> Pyruvate + Succinate (R00409, EC 4.1.3.30). Catalysed by isocitrate/methylisocitrate lyase: Isova_0887; methylisocitrate lyase: Isova_2321.
6) Succinate <=> Fumarate. Reaction R02164 (Isova_0959, Isova_1686, Isova_0958, Isova_1685, Isova_0961, Isova_0960), as in step 8 of module M00009.
7) Fumarate <=> (S)-Malate. Reaction R01082 (Isova_0903), as in step 9 of module M00009.
8) (S)-Malate <=> Oxaloacetate. Reaction R00342 (Isova_0054, Isova_0771), as in step 10 of module M00009. Alternatively: Reaction R00361 (Isova_2021), as in step 10 of module M00009.

UDP-MurNAc biosynthesis, Fru-6P => UDP-MurNAc (module M00995, complete in this genome):
1) D-Fructose 6-phosphate <=> D-Glucosamine 6-phosphate. L-Glutamine + D-Fructose 6-phosphate <=> L-Glutamate + D-Glucosamine 6-phosphate (R00768, EC 2.6.1.16). Catalysed by glutamine---fructose-6-phosphate transaminase (isomerizing): Isova_0697.
2) D-Glucosamine 6-phosphate <=> alpha-D-Glucosamine 1-phosphate. alpha-D-Glucosamine 1-phosphate <=> D-Glucosamine 6-phosphate (R02060, EC 5.4.2.10). Catalysed by phosphoglucosamine mutase: Isova_0692.
3) alpha-D-Glucosamine 1-phosphate <=> N-Acetyl-alpha-D-glucosamine 1-phosphate. Acetyl-CoA + alpha-D-Glucosamine 1-phosphate <=> CoA + N-Acetyl-alpha-D-glucosamine 1-phosphate (R05332, EC 2.3.1.157). Catalysed by bifunctional UDP-N-acetylglucosamine pyrophosphorylase / glucosamine-1-phosphate N-acetyltransferase: Isova_2505.
4) N-Acetyl-alpha-D-glucosamine 1-phosphate <=> UDP-N-acetyl-alpha-D-glucosamine. UTP + N-Acetyl-alpha-D-glucosamine 1-phosphate <=> Diphosphate + UDP-N-acetyl-alpha-D-glucosamine (R00416, EC 2.7.7.23). Catalysed by bifunctional UDP-N-acetylglucosamine pyrophosphorylase / glucosamine-1-phosphate N-acetyltransferase: Isova_2505.
5) UDP-N-acetyl-alpha-D-glucosamine <=> UDP-N-acetyl-3-(1-carboxyvinyl)-D-glucosamine. Phosphoenolpyruvate + UDP-N-acetyl-alpha-D-glucosamine <=> UDP-N-acetyl-3-(1-carboxyvinyl)-D-glucosamine + Orthophosphate (R00660, EC 2.5.1.7). Catalysed by UDP-N-acetylglucosamine 1-carboxyvinyltransferase: Isova_2106.
6) UDP-N-acetyl-3-(1-carboxyvinyl)-D-glucosamine <=> UDP-N-acetylmuramate. UDP-N-acetylmuramate + NAD+ <=> UDP-N-acetyl-3-(1-carboxyvinyl)-D-glucosamine + NADH + H+ (R03191, EC 1.3.1.98). Catalysed by UDP-N-acetylmuramate dehydrogenase: Isova_0629. Alternatively: UDP-N-acetylmuramate + NADP+ <=> UDP-N-acetyl-3-(1-carboxyvinyl)-D-glucosamine + NADPH + H+ (R03192, EC 1.3.1.98). Catalysed by UDP-N-acetylmuramate dehydrogenase: Isova_0629.

Glyoxylate cycle (module M00012, complete in this genome):
1) Acetyl-CoA + Oxaloacetate <=> Citrate. Reaction R00351 (Isova_0942, Isova_2322), as in step 1 of module M00009.
2) Citrate <=> cis-Aconitate. Reaction R01325 (Isova_1774), as in step 2 of module M00009.
3) cis-Aconitate <=> Isocitrate. Reaction R01900 (Isova_1774), as in step 2 of module M00009.
4) Isocitrate <=> Glyoxylate. Isocitrate <=> Succinate + Glyoxylate (R00479, EC 4.1.3.1). Catalysed by isocitrate/methylisocitrate lyase: Isova_0887.
5) Acetyl-CoA + Glyoxylate <=> (S)-Malate. (S)-Malate + CoA <=> Acetyl-CoA + H2O + Glyoxylate (R00472, EC 2.3.3.9). Catalysed by malate synthase: Isova_0886.
6) (S)-Malate <=> Oxaloacetate. Reaction R00342 (Isova_0054, Isova_0771), as in step 10 of module M00009.

Glycolysis, core module involving three-carbon compounds (module M00002, complete in this genome):
1) Glycerone phosphate <=> D-Glyceraldehyde 3-phosphate. D-Glyceraldehyde 3-phosphate <=> Glycerone phosphate (R01015, EC 5.3.1.1). Catalysed by triosephosphate isomerase (TIM): Isova_1489.
2) D-Glyceraldehyde 3-phosphate <=> 3-Phospho-D-glyceroyl phosphate. D-Glyceraldehyde 3-phosphate + Orthophosphate + NAD+ <=> 3-Phospho-D-glyceroyl phosphate + NADH + H+ (R01061, EC 1.2.1.12). Catalysed by glyceraldehyde 3-phosphate dehydrogenase (phosphorylating): Isova_1487.
3) 3-Phospho-D-glyceroyl phosphate <=> 3-Phospho-D-glycerate. ATP + 3-Phospho-D-glycerate <=> ADP + 3-Phospho-D-glyceroyl phosphate (R01512, EC 2.7.2.3). Catalysed by phosphoglycerate kinase: Isova_1488.
